Vitamin B6 metabolism in Enterococcus faecalis T8
Subsystem of AGORA2 Enterococcus faecalis T8, a genome-scale metabolic model of Enterococcus faecalis T8, version 2.01. It holds 6 reactions and 8 genes.

reaction | equation | compartment | EC | gene rule | PMID
4HTHRS: 4-Hydroxy-L-threonine synthase | H2O + O-Phospho-4-hydroxy-L-threonine → 4-Hydroxy-L-threonine + phosphate | cytosol | 4.2.3.1 | EFYG_RS11840 or WP_002368976.1 | -
HTHRDC: 4-Hydroxy-L-threonine decarboxylase | 4-Hydroxy-L-threonine + H+ ⇌ 3-Aminopropane-1,2-diol + CO2 | cytosol | - | WP_002355939.1 | -
PERD: Erythronate 4-phosphate (4per) dehydrogenase | 4-Phospho-D-erythronate + NAD+ ⇌ H+ + NADH + 2-Oxo-3-hydroxy-4-phosphobutanoate | cytosol | 1.1.1.290 | 565639.4.2339_4.peg | -
PYDAMK: Pyridoxamine Kinase | ATP + Pyridoxamine → ADP + H+ + Pyridoxamine 5-phosphate | cytosol | 2.7.1.35 | EFYG_RS11835 or WP_002388311.1 | -
PYDXK: Pyridoxal Kinase | ATP + Pyridoxal → ADP + H+ + Pyridoxal 5-phosphate | cytosol | 2.7.1.35 | 565639.4.2838_12.peg or 565639.4.999_12.peg | -
PYDXNK: Pyridoxine Kinase | ATP + Pyridoxine → ADP + H+ + Pyridoxine 5-phosphate | cytosol | 2.7.1.35 | EFYG_RS11835 or WP_002388311.1 | -

Genes: EFYG_RS11840, WP_002368976.1, WP_002355939.1, 565639.4.2339_4.peg, EFYG_RS11835, WP_002388311.1, 565639.4.2838_12.peg, 565639.4.999_12.peg